One subsystem of 251226_iABA974_updated_ETC (AzizBenA/iABA974_SoF1_GEM), a genome-scale metabolic model of an organism or community that the file does not name: 4 reactions and 6 genes.
The model file names no subsystems; reactions are grouped by the subsystem or pathway that their identifiers have in BiGG, VMH, KEGG or MetaCyc, so a group may be only a fragment of its pathway.

1. Aminoacetaldehyde oxidation
   Aminoacetaldehyde + H2O + NAD+ ⇌ Glycine + 2 H+ + NADH  (cytosol)
   Genes: AAFOLC_16740

2. Adenosine 5'-phosphosulfate reductase;, EC 1.8.4.10
   Adenosine 5'-phosphosulfate + Reduced thioredoxin → AMP + 2 H+ + Sulfite + Oxidized thioredoxin  (cytosol)
   Genes: AAFOLC_11570 or (AAFOLC_05110 and AAFOLC_11570) or (AAFOLC_06860 and AAFOLC_11570) or (AAFOLC_11570 and AAFOLC_18240)

3. Adenosine 5  phosphosulfate reductase
   Adenosine 5'-phosphosulfate + Glutaredoxin (reduced) → AMP + Glutaredoxin (oxidized) + 2 H+ + Sulfite  (cytosol)
   Genes: AAFOLC_11570 or (AAFOLC_06580 and AAFOLC_11570)

4. FMNH2 dependent monooxygenase  pentanesulfonate
   Reduced FMN + O2 + Pentanesulfonate → FMN + H2O + H+ + Pentanal + Sulfite  (cytosol)

Genes: AAFOLC_16740, AAFOLC_11570, AAFOLC_05110, AAFOLC_06860, AAFOLC_18240, AAFOLC_06580

Subsystem: Sulfur metabolism